Microbial metabolism in diverse environments - Shewanella rhizosphaerae (part 1 of 2)
KEGG pathway srhs01120
Organism: Shewanella rhizosphaerae (Prokaryotes > Bacteria > other Gammaproteobacteria > Shewanella)
Projected from a reference pathway through KEGG orthologs, so not all of it need apply to this organism.
Class: Pathway map

Pentose phosphate pathway (Pentose phosphate cycle) (module M00004, complete in this genome):
1) beta-D-Glucose 6-phosphate <=> D-Glucono-1,5-lactone 6-phosphate. beta-D-Glucose 6-phosphate + NADP+ <=> D-Glucono-1,5-lactone 6-phosphate + NADPH + H+ (R02736, EC 1.1.1.363, 1.1.1.49). Catalysed by glucose-6-phosphate 1-dehydrogenase: zwf (K0I63_10595). Alternatively: beta-D-Glucose 6-phosphate + NAD+ <=> D-Glucono-1,5-lactone 6-phosphate + NADH + H+ (R10907, EC 1.1.1.363). Catalysed by glucose-6-phosphate 1-dehydrogenase: zwf.
2) D-Glucono-1,5-lactone 6-phosphate <=> 6-Phospho-D-gluconate. D-Glucono-1,5-lactone 6-phosphate + H2O <=> 6-Phospho-D-gluconate (R02035, EC 3.1.1.31). Catalysed by 6-phosphogluconolactonase: pgl (K0I63_10590).
3) 6-Phospho-D-gluconate <=> D-Ribulose 5-phosphate. 6-Phospho-D-gluconate + NADP+ <=> D-Ribulose 5-phosphate + CO2 + NADPH + H+ (R01528, EC 1.1.1.44). Catalysed by 6-phosphogluconate dehydrogenase: gndA (K0I63_13275). Alternatively: 6-Phospho-D-gluconate + NAD+ <=> D-Ribulose 5-phosphate + CO2 + NADH + H+ (R10221, EC 1.1.1.343). Catalysed by 6-phosphogluconate dehydrogenase: gndA.
4) D-Ribulose 5-phosphate <=> D-Xylulose 5-phosphate (R01529, EC 5.1.3.1). Catalysed by ribulose-phosphate 3-epimerase: rpe (K0I63_01160).
5) From the product of step 3: D-Ribulose 5-phosphate <=> D-Ribose 5-phosphate. D-Ribose 5-phosphate <=> D-Ribulose 5-phosphate (R01056, EC 5.3.1.6). Catalysed by ribose 5-phosphate isomerase A: rpiA (K0I63_04270).
6) D-Ribose 5-phosphate + D-Xylulose 5-phosphate <=> Sedoheptulose 7-phosphate + D-Glyceraldehyde 3-phosphate. Sedoheptulose 7-phosphate + D-Glyceraldehyde 3-phosphate <=> D-Ribose 5-phosphate + D-Xylulose 5-phosphate (R01641, EC 2.2.1.1). Catalysed by transketolase: tkt (K0I63_03875).
7) Sedoheptulose 7-phosphate + D-Glyceraldehyde 3-phosphate <=> D-Erythrose 4-phosphate + D-Fructose 6-phosphate (R08575, EC 2.2.1.2). Catalysed by transaldolase: tal (K0I63_05510).
8) D-Erythrose 4-phosphate + D-Xylulose 5-phosphate <=> D-Fructose 6-phosphate + D-Glyceraldehyde 3-phosphate. D-Fructose 6-phosphate + D-Glyceraldehyde 3-phosphate <=> D-Erythrose 4-phosphate + D-Xylulose 5-phosphate (R01067, EC 2.2.1.1). Catalysed by transketolase: tkt.
9) D-Fructose 6-phosphate <=> alpha-D-Glucose 6-phosphate. alpha-D-Glucose 6-phosphate <=> D-Fructose 6-phosphate (R13199, EC 5.3.1.9). Catalysed by glucose-6-phosphate isomerase: pgi (K0I63_05505).
10) alpha-D-Glucose 6-phosphate <=> beta-D-Glucose 6-phosphate (R02739, EC 5.1.3.15, 5.3.1.9). Catalysed by glucose-6-phosphate 1-epimerase: K0I63_11230; glucose-6-phosphate isomerase: pgi.

Methylcitrate cycle (module M00982, complete in this genome):
1) Oxaloacetate + Propanoyl-CoA <=> 2-Methylcitrate. 2-Methylcitrate + CoA <=> Propanoyl-CoA + Oxaloacetate + H2O (R00931, EC 2.3.3.5). Catalysed by 2-methylcitrate synthase: prpC (K0I63_09335).
2) 2-Methylcitrate <=> 2-Methyl-trans-aconitate. 2-Methylcitrate <=> 2-Methyl-trans-aconitate + H2O (R11263, EC 4.2.1.117). Catalysed by 2-methylcitrate dehydratase (2-methyl-trans-aconitate forming): acnD (K0I63_09340).
3) 2-Methyl-trans-aconitate <=> (Z)-But-2-ene-1,2,3-tricarboxylate (R11264, EC 5.3.3.-). Catalysed by 2-methylaconitate isomerase: prpF (K0I63_09345).
4) (Z)-But-2-ene-1,2,3-tricarboxylate <=> (2S,3R)-3-Hydroxybutane-1,2,3-tricarboxylate. (2S,3R)-3-Hydroxybutane-1,2,3-tricarboxylate <=> (Z)-But-2-ene-1,2,3-tricarboxylate + H2O (R04425, EC 4.2.1.99). Catalysed by aconitate hydratase 2 / 2-methylisocitrate dehydratase: acnB (K0I63_17680).
5) (2S,3R)-3-Hydroxybutane-1,2,3-tricarboxylate <=> Succinate. (2S,3R)-3-Hydroxybutane-1,2,3-tricarboxylate <=> Pyruvate + Succinate (R00409, EC 4.1.3.30). Catalysed by isocitrate/methylisocitrate lyase: aceA (K0I63_06415); methylisocitrate lyase: prpB (K0I63_09330).
6) Succinate <=> Fumarate. Quinone + Succinate <=> Hydroquinone + Fumarate (R02164, EC 1.3.5.1). Catalysed by succinate dehydrogenase flavoprotein subunit: K0I63_01710; succinate dehydrogenase flavoprotein subunit: sdhA (K0I63_08465); succinate dehydrogenase iron-sulfur subunit: K0I63_08470; succinate dehydrogenase cytochrome b subunit: sdhC (K0I63_08455); succinate dehydrogenase membrane anchor subunit: sdhD (K0I63_08460); succinate dehydrogenase iron-sulfur subunit: K0I63_01715; succinate dehydrogenase subunit C: K0I63_01700, K0I63_01705.
7) Fumarate <=> (S)-Malate. (S)-Malate <=> Fumarate + H2O (R01082, EC 4.2.1.2). Catalysed by fumarate hydratase, class I: K0I63_09840; fumarate hydratase, class II: K0I63_00330.
8) (S)-Malate <=> Oxaloacetate. (S)-Malate + NAD+ <=> Oxaloacetate + NADH + H+ (R00342, EC 1.1.1.37). Catalysed by malate dehydrogenase: mdh (K0I63_04475).

Entner-Doudoroff pathway, glucose-6P => glyceraldehyde-3P + pyruvate (module M00008, complete in this genome):
1) beta-D-Glucose 6-phosphate <=> D-Glucono-1,5-lactone 6-phosphate. Reaction R02736 (zwf), as in step 1 of module M00004.
2) D-Glucono-1,5-lactone 6-phosphate <=> 6-Phospho-D-gluconate. Reaction R02035 (pgl), as in step 2 of module M00004.
3) 6-Phospho-D-gluconate <=> 2-Dehydro-3-deoxy-6-phospho-D-gluconate. 6-Phospho-D-gluconate <=> 2-Dehydro-3-deoxy-6-phospho-D-gluconate + H2O (R02036, EC 4.2.1.12). Catalysed by phosphogluconate dehydratase: edd (K0I63_10585).
4) 2-Dehydro-3-deoxy-6-phospho-D-gluconate <=> D-Glyceraldehyde 3-phosphate + Pyruvate (R05605, EC 4.1.2.14). Catalysed by 2-dehydro-3-deoxyphosphogluconate aldolase / (4S)-4-hydroxy-2-oxoglutarate aldolase: K0I63_10580.

Assimilatory sulfate reduction, sulfate => H2S (module M00176, complete in this genome):
1) Sulfate <=> Adenylyl sulfate. ATP + Sulfate <=> Diphosphate + Adenylyl sulfate (R00529, EC 2.7.7.4). Catalysed by sulfate adenylyltransferase subunit 1: cysN (K0I63_07145); sulfate adenylyltransferase subunit 2: cysD (K0I63_07140).
2) Adenylyl sulfate <=> 3'-Phosphoadenylyl sulfate. ATP + Adenylyl sulfate <=> ADP + 3'-Phosphoadenylyl sulfate (R00509, EC 2.7.1.25). Catalysed by adenylylsulfate kinase: cysC (K0I63_07155).
3) 3'-Phosphoadenylyl sulfate <=> Sulfite. Thioredoxin + 3'-Phosphoadenylyl sulfate <=> Thioredoxin disulfide + Sulfite + Adenosine 3',5'-bisphosphate (R02021, EC 1.8.4.8). Catalysed by phosphoadenosine phosphosulfate reductase: K0I63_03440.
4) Sulfite <=> Hydrogen sulfide. Hydrogen sulfide + 3 NADP+ + 3 H2O <=> Sulfite + 3 NADPH + 3 H+ (R00858, EC 1.8.1.2). Catalysed by sulfite reductase (NADPH) flavoprotein alpha-component: K0I63_03430; sulfite reductase (NADPH) hemoprotein beta-component: cysI (K0I63_03435).

Phosphate acetyltransferase-acetate kinase pathway, acetyl-CoA => acetate (module M00579, complete in this genome):
1) Acetyl-CoA <=> Acetyl phosphate. Acetyl-CoA + Orthophosphate <=> CoA + Acetyl phosphate (R00230, EC 2.3.1.8). Catalysed by phosphate acetyltransferase: pta (K0I63_12420).
2) Acetyl phosphate <=> Acetate. ATP + Acetate <=> ADP + Acetyl phosphate (R00315, EC 2.7.2.1). Catalysed by acetate kinase: ackA (K0I63_12415).

Reductive pentose phosphate cycle (Calvin cycle) (module M00165, partly present):
1) CO2 + D-Ribulose 1,5-bisphosphate <=> 3-Phospho-D-glycerate. Reaction R00024. No gene is listed for this step.
2) 3-Phospho-D-glycerate <=> 3-Phospho-D-glyceroyl phosphate. ATP + 3-Phospho-D-glycerate <=> ADP + 3-Phospho-D-glyceroyl phosphate (R01512, EC 2.7.2.3). Catalysed by phosphoglycerate kinase: K0I63_03885.
3) 3-Phospho-D-glyceroyl phosphate <=> D-Glyceraldehyde 3-phosphate. D-Glyceraldehyde 3-phosphate + Orthophosphate + NAD+ <=> 3-Phospho-D-glyceroyl phosphate + NADH + H+ (R01061, EC 1.2.1.12). Catalysed by glyceraldehyde 3-phosphate dehydrogenase (phosphorylating): K0I63_10350, gap (K0I63_10360).
4) D-Glyceraldehyde 3-phosphate <=> Glycerone phosphate (R01015, EC 5.3.1.1). Catalysed by triosephosphate isomerase (TIM): tpiA (K0I63_14650).
5) D-Glyceraldehyde 3-phosphate + Glycerone phosphate <=> D-Fructose 1,6-bisphosphate. D-Fructose 1,6-bisphosphate <=> Glycerone phosphate + D-Glyceraldehyde 3-phosphate (R01068, EC 4.1.2.13). Catalysed by fructose-bisphosphate aldolase, class II: fba (K0I63_03890).
6) D-Fructose 1,6-bisphosphate <=> D-Fructose 6-phosphate. D-Fructose 1,6-bisphosphate + H2O <=> D-Fructose 6-phosphate + Orthophosphate (R00762, EC 3.1.3.11). Catalysed by fructose-1,6-bisphosphatase I: K0I63_04010.
7) D-Fructose 6-phosphate + D-Glyceraldehyde 3-phosphate <=> D-Erythrose 4-phosphate + D-Xylulose 5-phosphate. Reaction R01067 (tkt), as in step 8 of module M00004.
8) D-Erythrose 4-phosphate + Glycerone phosphate <=> Sedoheptulose 1,7-bisphosphate. Sedoheptulose 1,7-bisphosphate <=> Glycerone phosphate + D-Erythrose 4-phosphate (R01829, EC 4.1.2.13). Catalysed by fructose-bisphosphate aldolase, class II: fba.
9) From the product of step 7: D-Erythrose 4-phosphate + D-Fructose 6-phosphate <=> Sedoheptulose 7-phosphate + D-Glyceraldehyde 3-phosphate. Reaction R08575 (tal), as in step 7 of module M00004.
10) From the product of step 8: Sedoheptulose 1,7-bisphosphate <=> Sedoheptulose 7-phosphate. Reaction R01845. No gene is listed for this step.
11) Sedoheptulose 7-phosphate + D-Glyceraldehyde 3-phosphate <=> D-Ribose 5-phosphate + D-Xylulose 5-phosphate. Reaction R01641 (tkt), as in step 6 of module M00004.
12) D-Ribose 5-phosphate <=> D-Ribulose 5-phosphate. Reaction R01056 (rpiA), as in step 5 of module M00004.
13) From the product of step 11: D-Xylulose 5-phosphate <=> D-Ribulose 5-phosphate. Reaction R01529 (rpe), as in step 4 of module M00004.
14) D-Ribulose 5-phosphate <=> D-Ribulose 1,5-bisphosphate. ATP + D-Ribulose 5-phosphate <=> ADP + D-Ribulose 1,5-bisphosphate (R01523, EC 2.7.1.19). Catalysed by phosphoribulokinase: K0I63_03000.

Reductive citrate cycle (Arnon-Buchanan cycle) (module M00173, partly present):
1) Acetyl-CoA <=> Pyruvate. Reaction R01196 or R10866. No gene is listed for this step.
2) Pyruvate <=> Phosphoenolpyruvate. ATP + Pyruvate + H2O <=> AMP + Phosphoenolpyruvate + Orthophosphate (R00199, EC 2.7.9.2). Catalysed by pyruvate, water dikinase: ppsA (K0I63_07940).
3) Phosphoenolpyruvate <=> Oxaloacetate. Orthophosphate + Oxaloacetate <=> H2O + Phosphoenolpyruvate + CO2 (R00345, EC 4.1.1.31). Catalysed by phosphoenolpyruvate carboxylase: ppc (K0I63_01065).
4) Oxaloacetate <=> (S)-Malate. Reaction R00342 (mdh), as in step 8 of module M00982.
5) (S)-Malate <=> Fumarate. Reaction R01082 (K0I63_09840, K0I63_00330), as in step 7 of module M00982.
6) Fumarate <=> Succinate. Reaction R02164 (K0I63_01710, sdhA, K0I63_08470, sdhC, sdhD, K0I63_01715, K0I63_01700, K0I63_01705), as in step 6 of module M00982.
7) Succinate <=> Succinyl-CoA. ATP + Succinate + CoA <=> ADP + Orthophosphate + Succinyl-CoA (R00405, EC 6.2.1.5). Catalysed by succinyl-CoA synthetase alpha subunit: sucD (K0I63_08490); succinyl-CoA synthetase beta subunit: sucC (K0I63_08485).
8) Succinyl-CoA <=> 2-Oxoglutarate. Reaction R01197. No gene is listed for this step.
9) 2-Oxoglutarate <=> Isocitrate. Isocitrate + NADP+ <=> 2-Oxoglutarate + CO2 + NADPH + H+ (R00267, EC 1.1.1.42). Catalysed by isocitrate dehydrogenase: K0I63_08010.
10) Isocitrate <=> cis-Aconitate. Isocitrate <=> cis-Aconitate + H2O (R01900, EC 4.2.1.3). Catalysed by aconitate hydratase 2 / 2-methylisocitrate dehydratase: acnB.
11) cis-Aconitate <=> Citrate. Citrate <=> cis-Aconitate + H2O (R01325, EC 4.2.1.3). Catalysed by aconitate hydratase 2 / 2-methylisocitrate dehydratase: acnB.
12) Citrate <=> (3S)-Citryl-CoA. Reaction R01322. No gene is listed for this step.
13) (3S)-Citryl-CoA <=> Oxaloacetate + Acetyl-CoA. Reaction R00354. No gene is listed for this step.

Formaldehyde assimilation, serine pathway (module M00346, partly present):
1) Glycine <=> L-Serine. 5,10-Methylenetetrahydrofolate + Glycine + H2O <=> Tetrahydrofolate + L-Serine (R00945, EC 2.1.2.1). Catalysed by glycine hydroxymethyltransferase: K0I63_06015.
2) L-Serine <=> Hydroxypyruvate. L-Serine + Glyoxylate <=> Hydroxypyruvate + Glycine (R00588, EC 2.6.1.45). Catalysed by alanine-glyoxylate transaminase / serine-glyoxylate transaminase / serine-pyruvate transaminase: K0I63_01490.
3) Hydroxypyruvate <=> D-Glycerate. D-Glycerate + NAD+ <=> Hydroxypyruvate + NADH + H+ (R01388, EC 1.1.1.29). Catalysed by glycerate dehydrogenase: K0I63_04575.
4) D-Glycerate <=> 2-Phospho-D-glycerate. D-Glycerate + ATP <=> 2-Phospho-D-glycerate + ADP (R08572, EC 2.7.1.165). Catalysed by glycerate 2-kinase: K0I63_13135.
5) 2-Phospho-D-glycerate <=> Phosphoenolpyruvate. 2-Phospho-D-glycerate <=> Phosphoenolpyruvate + H2O (R00658, EC 4.2.1.11). Catalysed by enolase 1/2/3: eno (K0I63_06115).
6) Phosphoenolpyruvate <=> Oxaloacetate. Reaction R00345 (ppc), as in step 3 of module M00173.
7) Oxaloacetate <=> (S)-Malate. Reaction R00342 (mdh), as in step 8 of module M00982.
8) (S)-Malate <=> L-Malyl-CoA. Reaction R01256. No gene is listed for this step.
9) L-Malyl-CoA <=> Glyoxylate. Reaction R00473. No gene is listed for this step.
10) Glyoxylate <=> Glycine. Reaction R00588 (K0I63_01490), as in step 2 of module M00346.

Denitrification, nitrate => nitrogen (module M00529, partly present):
1) Nitrate <=> Nitrite. Nitrite + Acceptor + H2O <=> Nitrate + Reduced acceptor (R00798, EC 1.7.99.-). Catalysed by nitrate reductase (cytochrome): napA (K0I63_09065), napA (K0I63_16565); nitrate reductase (cytochrome), electron transfer subunit: K0I63_09070, K0I63_16580.
  Alternative to step 1: Nitrate => Nitrite. 2 Ferrocytochrome + Nitrate <=> 2 Ferricytochrome + Nitrite + H2O (R03071, EC 1.9.6.1). Catalysed by nitrate reductase (cytochrome): napA.
2) Nitrite <=> Nitric oxide. Nitric oxide + H2O + Ferricytochrome c <=> Nitrite + Ferrocytochrome c + H+ (R00783, EC 1.7.2.1). Catalysed by nitrite reductase (NO-forming): nirK (K0I63_17220). Alternatively: Nitric oxide + H2O + Oxidized azurin <=> Nitrite + Reduced azurin + H+ (R00785, EC 1.7.2.1). Catalysed by nitrite reductase (NO-forming): nirK.
3) Nitric oxide <=> Nitrous oxide. 2 Nitric oxide + 2 Ferrocytochrome c + 2 H+ <=> Nitrous oxide + 2 Ferricytochrome c + H2O (R00294, EC 1.7.2.5). Catalysed by nitric oxide reductase subunit B: K0I63_03390.
4) Nitrous oxide <=> Nitrogen. Nitrogen + 2 Ferricytochrome c + H2O <=> Nitrous oxide + 2 Ferrocytochrome c + 2 H+ (R02804, EC 1.7.2.4). Catalysed by nitrous-oxide reductase: K0I63_17560.

Further reactions:
  Acetyl-CoA <=> Malonyl-CoA. ATP + Acetyl-CoA + HCO3- <=> ADP + Orthophosphate + Malonyl-CoA (R00742, EC 6.4.1.2). Catalysed by acetyl-CoA carboxylase, biotin carboxylase subunit: accC (K0I63_17375); acetyl-CoA carboxylase biotin carboxyl carrier protein: accB (K0I63_17370).
  3-Hydroxypropionyl-CoA <=> Propenoyl-CoA. 3-Hydroxypropionyl-CoA <=> Propenoyl-CoA + H2O (R03045, EC 4.2.1.17). Catalysed by 3-hydroxyacyl-CoA dehydrogenase / enoyl-CoA hydratase / 3-hydroxybutyryl-CoA epimerase: fadJ (K0I63_12570); 3-hydroxyacyl-CoA dehydrogenase / enoyl-CoA hydratase / 3-hydroxybutyryl-CoA epimerase / enoyl-CoA isomerase: fadB (K0I63_00090).
  Propenoyl-CoA <=> Propanoyl-CoA. Propanoyl-CoA + NADP+ <=> Propenoyl-CoA + NADPH + H+ (R00919, EC 1.3.1.-). Catalysed by acrylyl-CoA reductase (NADPH): K0I63_18500.
  Crotonoyl-CoA <=> (S)-3-Hydroxybutanoyl-CoA. (S)-3-Hydroxybutanoyl-CoA <=> Crotonoyl-CoA + H2O (R03026, EC 4.2.1.17). Catalysed by 3-hydroxyacyl-CoA dehydrogenase / enoyl-CoA hydratase / 3-hydroxybutyryl-CoA epimerase: fadJ; 3-hydroxyacyl-CoA dehydrogenase / enoyl-CoA hydratase / 3-hydroxybutyryl-CoA epimerase / enoyl-CoA isomerase: fadB.
  (S)-3-Hydroxybutanoyl-CoA <=> Acetoacetyl-CoA. (S)-3-Hydroxybutanoyl-CoA + NAD+ <=> Acetoacetyl-CoA + NADH + H+ (R01975, EC 1.1.1.35). Catalysed by 3-hydroxyacyl-CoA dehydrogenase / enoyl-CoA hydratase / 3-hydroxybutyryl-CoA epimerase: fadJ; 3-hydroxyacyl-CoA dehydrogenase / enoyl-CoA hydratase / 3-hydroxybutyryl-CoA epimerase / enoyl-CoA isomerase: fadB; 3-hydroxyacyl-CoA dehydrogenase: K0I63_14820.
  Acetoacetyl-CoA <=> Acetyl-CoA. 2 Acetyl-CoA <=> CoA + Acetoacetyl-CoA (R00238, EC 2.3.1.16, 2.3.1.9). Catalysed by acetyl-CoA C-acetyltransferase: K0I63_08535, K0I63_14790; acetyl-CoA acyltransferase: K0I63_14790, fadA (K0I63_00085), fadI (K0I63_12575).
  Acetaldehyde <=> Acetyl-CoA. Acetaldehyde + CoA + NAD+ <=> Acetyl-CoA + NADH + H+ (R00228, EC 1.2.1.10). Catalysed by acetaldehyde dehydrogenase / alcohol dehydrogenase: adhE (K0I63_09870).
  Oxaloacetate + Acetyl-CoA <=> Citrate. Citrate + CoA <=> Acetyl-CoA + H2O + Oxaloacetate (R00351, EC 2.3.3.1, 2.3.3.5). Catalysed by citrate synthase: K0I63_08450; 2-methylcitrate synthase: prpC.
  Isocitrate <=> Oxalosuccinate. Isocitrate + NADP+ <=> Oxalosuccinate + NADPH + H+ (R01899, EC 1.1.1.42). Catalysed by isocitrate dehydrogenase: K0I63_08010.
  Oxalosuccinate <=> 2-Oxoglutarate. Oxalosuccinate <=> 2-Oxoglutarate + CO2 (R00268, EC 1.1.1.42). Catalysed by isocitrate dehydrogenase: K0I63_08010.
  2-Oxoglutarate <=> L-Glutamate. L-Glutamate + NADP+ + H2O <=> 2-Oxoglutarate + Ammonia + NADPH + H+ (R00248, EC 1.4.1.13). Catalysed by glutamate synthase (NADPH) large chain: gltB (K0I63_05225); glutamate synthase (NADPH) small chain: K0I63_05220.
  5-Aminopentanoate <=> 5-Oxopentanoate. 5-Aminopentanoate + 2-Oxoglutarate <=> 5-Oxopentanoate + L-Glutamate (R02274, EC 2.6.1.48). Catalysed by 4-aminobutyrate aminotransferase / (S)-3-amino-2-methylpropionate transaminase / 5-aminovalerate transaminase: gabT (K0I63_16410).
  5-Oxopentanoate <=> Glutarate. 5-Oxopentanoate + NAD+ + H2O <=> Glutarate + NADH + H+ (R02401, EC 1.2.1.20). Catalysed by succinate-semialdehyde dehydrogenase / glutarate-semialdehyde dehydrogenase: K0I63_16415.
  Glutaryl-CoA <=> Crotonoyl-CoA. Glutaryl-CoA + Electron-transferring flavoprotein <=> Crotonoyl-CoA + Reduced electron-transferring flavoprotein + CO2 (R02488, EC 1.3.8.6). Catalysed by glutaryl-CoA dehydrogenase: K0I63_04640.
  5-Carboxy-2-pentenoyl-CoA <=> (3S)-3-Hydroxyadipyl-CoA. 5-Carboxy-2-pentenoyl-CoA + H2O <=> (3S)-3-Hydroxyadipyl-CoA (R06942, EC 4.2.1.17). Catalysed by 3-hydroxyacyl-CoA dehydrogenase / enoyl-CoA hydratase / 3-hydroxybutyryl-CoA epimerase: fadJ; 3-hydroxyacyl-CoA dehydrogenase / enoyl-CoA hydratase / 3-hydroxybutyryl-CoA epimerase / enoyl-CoA isomerase: fadB.
  (3S)-3-Hydroxyadipyl-CoA <=> 3-Oxoadipyl-CoA. (3S)-3-Hydroxyadipyl-CoA + NAD+ <=> 3-Oxoadipyl-CoA + NADH + H+ (R06941, EC 1.1.1.35). Catalysed by 3-hydroxyacyl-CoA dehydrogenase / enoyl-CoA hydratase / 3-hydroxybutyryl-CoA epimerase: fadJ; 3-hydroxyacyl-CoA dehydrogenase / enoyl-CoA hydratase / 3-hydroxybutyryl-CoA epimerase / enoyl-CoA isomerase: fadB.
  3-Oxoadipyl-CoA <=> Succinyl-CoA. Succinyl-CoA + Acetyl-CoA <=> CoA + 3-Oxoadipyl-CoA (R00829, EC 2.3.1.16). Catalysed by acetyl-CoA acyltransferase: K0I63_14790, fadA, fadI.
  Acetate <=> Acetyl-CoA. ATP + Acetate + CoA <=> AMP + Diphosphate + Acetyl-CoA (R00235, EC 6.2.1.1). Catalysed by acetyl-CoA synthetase: acs (K0I63_07875).
  Formate + Tetrahydrofolate <=> 10-Formyltetrahydrofolate. Tetrahydrofolate + Formate + ATP <=> ADP + Orthophosphate + 10-Formyltetrahydrofolate (R00943, EC 6.3.4.3). Catalysed by formate--tetrahydrofolate ligase: K0I63_02255.
  10-Formyltetrahydrofolate <=> 5,10-Methenyltetrahydrofolate. 5,10-Methenyltetrahydrofolate + H2O <=> 10-Formyltetrahydrofolate + H+ (R01655, EC 3.5.4.9). Catalysed by methylenetetrahydrofolate dehydrogenase (NADP+) / methenyltetrahydrofolate cyclohydrolase: folD (K0I63_13015).
  5,10-Methenyltetrahydrofolate <=> 5,10-Methylenetetrahydrofolate. 5,10-Methylenetetrahydrofolate + NADP+ <=> 5,10-Methenyltetrahydrofolate + NADPH (R01220, EC 1.5.1.5). Catalysed by methylenetetrahydrofolate dehydrogenase (NADP+) / methenyltetrahydrofolate cyclohydrolase: folD.
  5,10-Methylenetetrahydrofolate <=> 5-Methyltetrahydrofolate. 5-Methyltetrahydrofolate + NAD+ <=> 5,10-Methylenetetrahydrofolate + NADH + H+ (R07168, EC 1.5.1.54). Catalysed by methylenetetrahydrofolate reductase (NADH): metF (K0I63_02645).
  (2R)-3-Sulfolactate <=> 3-Sulfopyruvate. (2R)-3-Sulfolactate + NAD+ <=> 3-Sulfopyruvate + NADH + H+ (R07136, EC 1.1.1.37). Catalysed by malate dehydrogenase: mdh.
  L-Aspartate <=> 4-Phospho-L-aspartate. ATP + L-Aspartate <=> ADP + 4-Phospho-L-aspartate (R00480, EC 2.7.2.4). Catalysed by aspartate kinase: lysC (K0I63_04040); bifunctional aspartokinase / homoserine dehydrogenase 1: thrA (K0I63_05460); bifunctional aspartokinase / homoserine dehydrogenase 2: K0I63_02640.
  4-Phospho-L-aspartate <=> L-Aspartate 4-semialdehyde. L-Aspartate 4-semialdehyde + Orthophosphate + NADP+ <=> 4-Phospho-L-aspartate + NADPH + H+ (R02291, EC 1.2.1.11). Catalysed by aspartate-semialdehyde dehydrogenase: K0I63_11960.
  5-Carboxymethyl-2-hydroxymuconate <=> 5-Carboxy-2-oxohept-3-enedioate (R04379, EC 5.3.3.10). Catalysed by 5-carboxymethyl-2-hydroxymuconate isomerase: K0I63_07710.
  S,S-Dimethyl-beta-propiothetin <=> Dimethyl sulfide + Acrylic acid (R02574, EC 4.4.1.3). Catalysed by dimethylpropiothetin dethiomethylase: K0I63_18480.
  3-Oxopropanoate <=> Acetyl-CoA. 3-Oxopropanoate + CoA + NAD+ <=> Acetyl-CoA + CO2 + NADH + H+ (R00705, EC 1.2.1.18, 1.2.1.27). Catalysed by malonate-semialdehyde dehydrogenase (acetylating) / methylmalonate-semialdehyde dehydrogenase: K0I63_04965, K0I63_08540.
  3-Oxopropanoate <=> Acetyl-CoA. 3-Oxopropanoate + CoA + NADP+ <=> Acetyl-CoA + CO2 + NADPH + H+ (R00706, EC 1.2.1.18). Catalysed by malonate-semialdehyde dehydrogenase (acetylating) / methylmalonate-semialdehyde dehydrogenase: K0I63_04965, K0I63_08540.
  Oxaloacetate <=> Phosphoenolpyruvate. ATP + Oxaloacetate <=> ADP + Phosphoenolpyruvate + CO2 (R00341, EC 4.1.1.49). Catalysed by phosphoenolpyruvate carboxykinase (ATP): K0I63_18780.
  (S)-Malate <=> Pyruvate + CO2. (S)-Malate + NADP+ <=> Pyruvate + CO2 + NADPH + H+ (R00216, EC 1.1.1.40). Catalysed by malate dehydrogenase (oxaloacetate-decarboxylating)(NADP+): K0I63_01960.
  3-(Methylthio)propanoyl-CoA <=> 3-(Methylthio)acryloyl-CoA. 3-(Methylthio)propanoyl-CoA + Acceptor <=> 3-(Methylthio)acryloyl-CoA + Reduced acceptor (R11130, EC 1.3.99.41). Catalysed by 3-(methylsulfanyl)propanoyl-CoA dehydrogenase: K0I63_10130, K0I63_11225.
  Nitrite <=> Ammonia. Ammonia + 2 H2O + 6 Ferricytochrome c <=> Nitrite + 6 Ferrocytochrome c + 6 H+ (R05712, EC 1.7.2.2). Catalysed by nitrite reductase (cytochrome c-552): K0I63_02555, nrfA (K0I63_04365).
  Thiosulfate <=> Tetrathionate. 2 Thiosulfate + 2 Ferricytochrome c <=> Tetrathionate + 2 Ferrocytochrome c (R00029, EC 1.8.2.2). Catalysed by thiosulfate dehydrogenase: K0I63_02655.
  Acetaldehyde <=> Acetate. Acetaldehyde + NADP+ + H2O <=> Acetate + NADPH + H+ (R00711, EC 1.2.1.-). Catalysed by aldehyde dehydrogenase: K0I63_18510.
  Glycolate <=> Glyoxylate. Glycolate + NAD+ <=> Glyoxylate + NADH + H+ (R00717, EC 1.1.1.29). Catalysed by glycerate dehydrogenase: K0I63_04575.
  Succinate <=> Fumarate. Succinate + 2 Ferricytochrome c <=> Fumarate + 2 Ferrocytochrome c (R13137, EC 1.3.2.4). Catalysed by fumarate reductase (cytochrome): K0I63_16090.
  Fumarate + Acetoacetate <=> 4-Fumarylacetoacetate. Acetoacetate + Fumarate <=> 4-Fumarylacetoacetate + H2O (R01364, EC 3.7.1.2). Catalysed by fumarylacetoacetate (FAA) hydrolase: K0I63_07295.
  (S)-Malate <=> Glyoxylate. (S)-Malate + CoA <=> Acetyl-CoA + H2O + Glyoxylate (R00472, EC 2.3.3.9). Catalysed by malate synthase: aceB (K0I63_06410).
  Pyruvate <=> Phosphoenolpyruvate. ATP + Pyruvate <=> ADP + Phosphoenolpyruvate (R00200, EC 2.7.1.40). Catalysed by pyruvate kinase: pyk (K0I63_10605).
  Pyruvate <=> Acetyl-CoA. Pyruvate + CoA + NAD+ <=> Acetyl-CoA + CO2 + NADH + H+ (R00209, EC 1.2.1.104). Catalysed by pyruvate dehydrogenase E1 component: aceE (K0I63_17715); dihydrolipoyl dehydrogenase: lpdA (K0I63_17705); pyruvate dehydrogenase E2 component (dihydrolipoyllysine-residue acetyltransferase): aceF (K0I63_17710).
  Pyruvate <=> Acetyl-CoA. Acetyl-CoA + Formate <=> CoA + Pyruvate (R00212, EC 2.3.1.54). Catalysed by formate C-acetyltransferase: pflB (K0I63_12400).
